iTgo2020_krishnan (maureencarey/paradigm): Terpenoid/ Isoprenoid backbone biosynthesis
Organism: Toxoplasma gondii ME49
31 reactions and 17 genes.

1. Dimethylallyl-diphosphate:isopentenyl-diphosphate dimethylallyltranstransferase, EC 2.5.1.1
   Isopentenyl diphosphate + Dimethylallyl diphosphate => Diphosphate + Geranyl diphosphate  (cytosol)
   Genes: TGME49_224490 or TGME49_269430

2. Geranyl-diphosphate:isopentenyl-diphosphate geranyltrans-transferase, EC 2.5.1.10
   Isopentenyl diphosphate + Geranyl diphosphate => Diphosphate + trans,trans-Farnesyl diphosphate  (cytosol)
   Genes: TGME49_224490

3. trans,trans-Farnesyl-diphosphate:isopentenyl-diphosphate farnesyltranstransferase, EC 2.5.1.29
   Isopentenyl diphosphate + trans,trans-Farnesyl diphosphate => Diphosphate + Geranylgeranyl diphosphate  (cytosol)
   Genes: TGME49_269430

4. geranylgeranyl-diphosphate:isopentenyl-diphosphate transtransferase, EC 2.5.1.81
   Isopentenyl diphosphate + Geranylgeranyl diphosphate => Diphosphate + Geranylfarnesyl diphosphate  (cytosol)

5. geranylgeranyl-diphosphate:isopentenyl-diphosphate transferase (adding 2 isopentenyl units), EC 2.5.1.82
   2 Isopentenyl diphosphate + Geranylgeranyl diphosphate <=> 2 Diphosphate + all-trans-Hexaprenyl diphosphate  (cytosol)
   Genes: TGME49_269430

6. (2E,6E)-farnesyl-diphosphate:isopentenyl-diphosphate farnesyltranstransferase (adding 3 isopentenyl units), EC 2.5.1.83
   3 Isopentenyl diphosphate + trans,trans-Farnesyl diphosphate <=> 3 Diphosphate + all-trans-Hexaprenyl diphosphate  (cytosol)
   Genes: TGME49_269430

7. geranylgeranyl-diphosphate:isopentenyl-diphosphate transtransferase (adding 5 isopentenyl units), EC 2.5.1.85
   5 Isopentenyl diphosphate + Geranylgeranyl diphosphate <=> 5 Diphosphate + all-trans-Nonaprenyl diphosphate  (cytosol)
   Genes: TGME49_269430

8. (E)-octaprenyl-diphosphate:isopentenyl-diphosphate octaprenyltranstransferase, EC 2.5.1.84, 2.5.1.85
   Isopentenyl diphosphate + all-trans-Octaprenyl diphosphate <=> Diphosphate + all-trans-Nonaprenyl diphosphate  (cytosol)
   Genes: TGME49_269430

9. geranyl-diphosphate:isopentenyl-diphosphate transtransferase (adding 7 isopentenyl units), EC 2.5.1.84
   7 Isopentenyl diphosphate + Geranyl diphosphate <=> 7 Diphosphate + all-trans-Nonaprenyl diphosphate  (cytosol)
   Genes: TGME49_269430

10. (2E,6E)-farnesyl-diphosphate:isopentenyl-diphosphate cistransferase (adding 8 isopentenyl units), EC 2.5.1.31
   8 Isopentenyl diphosphate + trans,trans-Farnesyl diphosphate => 8 Diphosphate + di-trans,poly-cis-Undecaprenyl diphosphate  (cytosol)
   Genes: TGME49_316770

11. (2E,6E)-farnesyl-diphosphate:isopentenyl-diphosphate farnesyltranstransferase (adding 4 isopentenyl units), EC 2.5.1.30
   4 Isopentenyl diphosphate + trans,trans-Farnesyl diphosphate => 4 Diphosphate + all-trans-Heptaprenyl diphosphate  (cytosol)
   Genes: TGME49_269430

12. (2E,6E)-farnesyl-diphosphate:isopentenyl-diphosphate transtransferase (adding 5 isopentenyl units), EC 2.5.1.90
   5 Isopentenyl diphosphate + trans,trans-Farnesyl diphosphate <=> 5 Diphosphate + all-trans-Octaprenyl diphosphate  (cytosol)
   Genes: TGME49_269430

13. (2E,6E)-farnesyl-diphosphate:isopentenyl-diphosphate farnesyltranstransferase (adding 7 isopentenyl units), EC 2.5.1.91
   7 Isopentenyl diphosphate + trans,trans-Farnesyl diphosphate <=> 7 Diphosphate + all-trans-Decaprenyl diphosphate  (cytosol)
   Genes: TGME49_269430

14. farnesyl-diphosphate:protein-cysteine farnesyltransferase, EC 2.5.1.58
   trans,trans-Farnesyl diphosphate + Protein cysteine => Diphosphate + S-Farnesyl protein  (cytosol)
   Genes: TGME49_200370

15. CAAX protease, EC 3.4.22.-, 3.4.24.84
   H2O + S-Farnesyl protein => Peptide + Protein C-terminal S-farnesyl-L-cysteine  (cytosol)
   Genes: TGME49_221170

16. pyruvate:[dihydrolipoyllysine-residue acetyltransferase]-lipoyllysine 2-oxidoreductase (decarboxylating, acceptor-acetylating), EC 1.2.4.1
   Pyruvate + Enzyme N6-(lipoyl)lysine => CO2 + [Dihydrolipoyllysine-residue acetyltransferase] S-acetyldihydrolipoyllysine  (cytosol)
   Genes: PDHE1B

17. S-(2E,6E)-farnesyl-L-cysteine oxidase, EC 1.8.3.5, 1.8.3.6
   H2O + Oxygen + Farnesylcysteine => Hydrogen peroxide + L-Cysteine + 2-trans,6-trans-Farnesal  (cytosol)
   Genes: TGME49_236010

18. alcohol dehydrogenase [NAD(P)+], EC 1.1.1.-
   NAD+ + beta-Citronellol <=> NADH + H+ + (R)-(+)-Citronellal  (cytosol)
   Genes: TGME49_226300

19. alcohol dehydrogenase [NAD(P)+], EC 1.1.1.-
   NAD+ + (-)-Citronellol => NADH + H+ + (S)-(-)-Citronellal  (cytosol)
   Genes: TGME49_226300

20. Ferredoxin--NADP(+) reductase, EC 1.18.1.2
   NADP+ + H+ + 2 Reduced ferredoxin <=> NADPH + 2 Oxidized ferredoxin  (mitochondria)
   Genes: TGME49_261030

21. Ferredoxin:NADP+ oxidoreductase, EC 1.18.1.2
   NADP+ + H+ + 2 Reduced ferredoxin <=> NADPH + 2 Oxidized ferredoxin  (apicoplast)
   Genes: TGME49_298990

22. (E)-4-hydroxy-3-methylbut-2-en-1-yl-diphosphate:oxidized ferredoxin oxidoreductase (hydrating), EC 1.17.7.1
   2 H+ + 2 Reduced ferredoxin + 2-C-Methyl-D-erythritol 2,4-cyclodiphosphate <=> H2O + 2 Oxidized ferredoxin + 1-Hydroxy-2-methyl-2-butenyl 4-diphosphate  (apicoplast)
   Genes: TGME49_262430

23. isopentenyl-diphosphate:NAD(P)+ oxidoreductase, EC 1.17.1.2
   NADPH + H+ + 1-Hydroxy-2-methyl-2-butenyl 4-diphosphate => H2O + NADP+ + Isopentenyl diphosphate  (apicoplast)
   Genes: TGME49_227420

24. dimethyallyl diphosphate:NADP+ oxidoreductase, EC 1.17.1.2
   H2O + NADP+ + Dimethylallyl diphosphate <=> NADPH + H+ + 1-Hydroxy-2-methyl-2-butenyl 4-diphosphate  (apicoplast)
   Genes: TGME49_227420

25. isopentenyl-diphosphate:NAD+ oxidoreductase, EC 1.17.1.2
   NADH + H+ + 1-Hydroxy-2-methyl-2-butenyl 4-diphosphate => H2O + NAD+ + Isopentenyl diphosphate  (apicoplast)
   Genes: TGME49_227420

26. 1-hydroxy-2-methyl-2-(E)-butenyl 4-diphosphate reductase (dmpp), EC 1.17.1.2
   NADH + H+ + 1-Hydroxy-2-methyl-2-butenyl 4-diphosphate => H2O + NAD+ + Dimethylallyl diphosphate  (apicoplast)
   Genes: TGME49_227420

27. CTP: 2-C-Methyl-D-erythritol 4-phosphate cytidylyltransferase, EC 2.7.7.60
   CTP + 2-C-Methyl-D-erythritol 4-phosphate <=> Diphosphate + 4-(Cytidine 5-diphospho)-2-C-methyl-D-erythritol  (apicoplast)
   Genes: TGME49_306260

28. ATP:4-(Cytidine 5'-diphospho)-2-C-methyl-D-erythritol 2-phosphotransferase, EC 2.7.1.148
   ATP + 4-(Cytidine 5-diphospho)-2-C-methyl-D-erythritol <=> ADP + 2-Phospho-4-(cytidine 5-diphospho)-2-C-methyl-D-erythritol  (apicoplast)
   Genes: TGME49_306550

29. 2-Phospho-4-(cytidine 5'-diphospho)-2-C-methyl-D-erythritol CMP-lyase (cyclizing), EC 4.6.1.12
   2-Phospho-4-(cytidine 5-diphospho)-2-C-methyl-D-erythritol <=> CMP + 2-C-Methyl-D-erythritol 2,4-cyclodiphosphate  (apicoplast)
   Genes: TGME49_255690

30. 1-Deoxy-D-xylulose-5-phosphate pyruvate-lyase (carboxylating), EC 2.2.1.7
   Pyruvate + H+ + D-Glyceraldehyde 3-phosphate => CO2 + 1-Deoxy-D-xylulose 5-phosphate  (apicoplast)
   Genes: TGME49_208820

31. 1-Deoxy-D-xylulose-5-phosphate isomeroreductase, EC 1.1.1.267
   NADP+ + 2-C-Methyl-D-erythritol 4-phosphate <=> NADPH + H+ + 1-Deoxy-D-xylulose 5-phosphate  (apicoplast)
   Genes: TGME49_214850